# Cardiolipin Biosynthesis CL(10:0/11:0/13:0/i-18:0) (SMP0175959, PW177651)

Organism: Homo sapiens
Category: Metabolic

## Description
Cardiolipin (CL) is an important component of the inner mitochondrial membrane where it constitutes about 20% of the total lipid composition. It is essential for the optimal function of numerous enzymes that are involved in mitochondrial energy metabolism (Wikipedia). Cardiolipin biosynthesis occurs mainly in the mitochondria, but there also exists an alternative synthesis route for CDP-diacylglycerol that takes place in the endoplasmic reticulum. This second route may supplement this pathway. All membrane-localized enzymes are coloured dark green in the image. First, dihydroxyacetone phosphate (or glycerone phosphate) from glycolysis is used by the cytosolic enzyme glycerol-3-phosphate dehydrogenase [NAD(+)] to synthesize sn-glycerol 3-phosphate. Second, the mitochondrial outer membrane enzyme glycerol-3-phosphate acyltransferase esterifies an acyl-group to the sn-1 position of sn-glycerol 3-phosphate to form 1-acyl-sn-glycerol 3-phosphate (lysophosphatidic acid or LPA). Third, the enzyme 1-acyl-sn-glycerol-3-phosphate acyltransferase converts LPA into phosphatidic acid (PA or 1,2-diacyl-sn-glycerol 3-phosphate) by esterifying an acyl-group to the sn-2 position of the glycerol backbone. PA is then transferred to the inner mitochondrial membrane to continue cardiolipin synthesis. Fourth, magnesium-dependent phosphatidate cytidylyltransferase catalyzes the conversion of PA into CDP-diacylglycerol. Fifth, CDP-diacylglycerol--glycerol-3-phosphate 3-phosphatidyltransferase synthesizes phosphatidylglycerophosphate (PGP). Sixth, phosphatidylglycerophosphatase and protein-tyrosine phosphatase dephosphorylates PGP to form phosphatidylglycerol (PG). Last, cardiolipin synthase catalyzes the synthesis of cardiolipin by transferring a phosphatidyl group from a second CDP-diacylglycerol to PG. It requires a divalent metal cation cofactor.

## Reactions among these elements
1. Dihydroxyacetone phosphate + NADH => Glycerol 3-phosphate + NAD; enzyme: Glycerol-3-phosphate dehydrogenase [NAD(+)], cytoplasmic (GPD1)
2. Decanoyl-CoA + Glycerol 3-phosphate => Coenzyme A + LysoPA(10:0/0:0); enzyme: Glycerol-3-phosphate acyltransferase (GPAM), glycerol-3-phosphate acyltransferase

## Proteins
Glycerol-3-phosphate dehydrogenase [NAD(+)], cytoplasmic (GPD1, P21695); 1-Acyl-sn-glycerol-3-phosphate acyltransferase epsilon (AGPAT5, Q9NUQ2); Phosphatidate cytidylyltransferase 2 (CDS2, O95674); CDP-diacylglycerol--glycerol-3-phosphate 3-phosphatidyltransferase, mitochondrial (PGS1, Q32NB8); Phosphatidylglycerophosphatase and protein-tyrosine phosphatase 1 (PTPMT1, Q8WUK0); Cardiolipin synthase (CRLS1, Q9UJA2); Glycerol-3-phosphate acyltransferase

## Genes in the diagram
GPAM

## Metabolites
Coenzyme A; Cytidine monophosphate; Cytidine triphosphate; Decanoyl-CoA; Dihydroxyacetone phosphate; Glycerol 3-phosphate; Hydrogen Ion; LysoPA(10:0/0:0); NAD; NADH; PG(16:0/16:0); Phosphate; Pyrophosphate; Undecanoyl-CoA; Water

## References
PMID 16678169, PMID 21173190, PMID 22409430, PMID 16460752, PMID 24549054, PMID 7772607, PMID 14702039, PMID 17974005